Retinol metabolism in Homo sapiens
Subsystem of blankName (saracardoso/Metabolic_Models), a genome-scale metabolic model of Homo sapiens. It holds 63 reactions and 99 genes.

- NADP+ + retinol => H+ + NADPH + retinal in the endoplasmic reticulum. MAR06632 (EC 1.1.1.300), encoded by RDH11 or DHRS9 or RDH8 or RDH10 or RDH12 or DHRS3. KEGG R08379; MetaNetX MNXR103440. Closed in the default model.
- H2O + NAD+ + retinal => 2 H+ + NADH + retinoate in the endoplasmic reticulum. MAR06647 (EC 1.2.1.36), encoded by ALDH1A2 or ALDH1A1. Rhea 16178, 16177; KEGG R02123; MetaNetX MNXR103412.
- H+ + NADPH + O2 + retinoate => 18-hydroxy-all-trans-retinoate + H2O + NADP+ in the endoplasmic reticulum. MAR06658 (EC 1.14.14.1), encoded by CYP3A43 or CYP2D6 or CYP3A5 or CYP2C18 or CYP2E1 or CYP2J2 or CYP19A1 or CYP1B1 or CYP2C9 or CYP2C8 or CYP1A1 or CYP1A2 or CYP4B1 or CYP2U1 or CYP3A4 or CYP3A7 or CYP2C19 or CYP2S1 or CYP4F11 or CYP4Z1 or CYP4F12 or CYP4X1 or CYP4F8 or CYP2B6 or CYP2F1 or CYP2A13 or CYP2A7 or CYP2A6. PMID 12091498, 10823918. KEGG R08390; MetaNetX MNXR103585.
- H+ + NADPH + O2 + retinoate => 4-hydroxy-all-trans-retinoate + H2O + NADP+ in the endoplasmic reticulum. MAR06701 (EC 1.14.-.-), encoded by CYP26A1. KEGG R08392.
- 4-hydroxy-all-trans-retinoate + H+ + NADPH + O2 => 4-oxo-all-trans-retinoate + 2 H2O + NADP+ in the endoplasmic reticulum. MAR06703 (EC 1.14.-.-), encoded by CYP26B1.
- retinoate + UDP-glucuronate => retinoyl-glucuronide + UDP in the endoplasmic reticulum. MAR08713 (EC 2.4.1.17), encoded by UGT1A1 or UGT1A8 or UGT1A10. KEGG R02902; MetaNetX MNXR105100.
- H+ + NADPH + O2 + retinal => 4-OH-retinal + H2O + NADP+ in the endoplasmic reticulum. MAR06649 (EC 1.14.14.1), encoded by CYP1A2. PMID 9647871. MetaNetX MNXR103570.
- retinal => 9-cis-retinal in the endoplasmic reticulum. MAR06650, encoded by RBP2 or RBP1. PMID 9647871. MetaNetX MNXR103423.
- 9-cis-retinal + H2O + NAD+ <=> 9-cis-retinoate + 2 H+ + NADH in the endoplasmic reticulum. MAR06652 (EC 1.2.1.36), encoded by ALDH1A2 or ALDH1A1. PMID 11007799, 11279029, 10559215. Rhea 42087, 42084; MetaNetX MNXR103565.
- 9-cis-retinoate => retinoate in the endoplasmic reticulum. MAR06660, no gene assigned. PMID 9647871. MetaNetX MNXR103714. Closed in the default model.
- 9-cis-retinoate + NADPH + O2 => 4-oxo-9-cis-retinoate + H+ + H2O + NADP+ in the endoplasmic reticulum. MAR06665 (EC 1.14.-.-), encoded by CYP26B1. PMID 12091498, 10823918. MetaNetX MNXR103583.
- 4-oxo-9-cis-retinoate + UDP-glucuronate => 4-oxo-9-cis-retinoyl-beta-glucuronide + UDP in the endoplasmic reticulum. MAR06669 (EC 2.4.1.17), encoded by UGT2B10 or UGT2A3 or UGT2B28 or UGT3A1 or UGT2B4 or UGT1A6 or UGT3A2 or UGT2B7 or UGT2A1 or UGT2B15 or UGT2B17 or UGT2B11 or UGT1A5 or UGT1A9 or UGT1A1 or UGT1A8 or UGT1A10 or UGT1A3 or UGT1A7 or UGT1A4. PMID 8295481. MetaNetX MNXR103628.
- 9-cis-retinal + H+ + NADPH + O2 => 4-OH-9-cis-retinal + H2O + NADP+ in the endoplasmic reticulum. MAR06654 (EC 1.14.14.1), encoded by CYP1A2. PMID 9647871. MetaNetX MNXR103568.
- 4-OH-9-cis-retinal + H+ + NADPH + O2 => 4-oxo-9-cis-retinal + 2 H2O + NADP+ in the endoplasmic reticulum. MAR06656 (EC 1.14.14.1), encoded by CYP1A2.
- 13-cis-retinal <=> retinal in the endoplasmic reticulum. MAR06673, no gene assigned. PMID 9647871. MetaNetX MNXR103713.
- NAD+ + retinol => H+ + NADH + retinal in the endoplasmic reticulum. MAR06633 (EC 1.1.1.1, 1.1.1.105), encoded by HSD17B6 or RDH5 or ADHFE1 or SDR16C5 or ADH6 or ADH1A or ADH7 or ADH1B or ADH5 or ADH4 or ADH1C. KEGG R02124; MetaNetX MNXR103439.
- H2O + retinyl-ester => H+ + retinol + fatty acid pool in the cytosol. MAR06636 (EC 3.1.1.1, 3.1.1.3), encoded by PNPLA4 or LIPE or PNPLA3 or LIPG or AADAC or DAGLA or RBP4 or CES5A or DAGLB or LIPC or CEL or CES3 or CES2 or PNLIP or PNPLA2 or LIPF or PNLIPRP1 or CES1 or PNLIPRP3 or PNLIPRP2. Closed in the default model.
- NADP+ + retinol => H+ + NADPH + retinal in the cytosol. MAR06630 (EC 1.1.1.300), encoded by RDH11 or DHRS9 or RDH8 or RDH10 or RDH12 or DHRS3. KEGG R08379; MetaNetX MNXR103440. Closed in the default model.
- H2O + NAD+ + retinal => 2 H+ + NADH + retinoate in the cytosol. MAR06646 (EC 1.2.1.36), encoded by ALDH1A2 or ALDH1A1. Rhea 16178, 16177; KEGG R02123; MetaNetX MNXR103412. Closed in the default model.
- H+ + NADPH + O2 + retinoate => 18-hydroxy-all-trans-retinoate + H2O + NADP+ in the cytosol. MAR06657 (EC 1.14.14.1), encoded by CYP3A43 or CYP2D6 or CYP3A5 or CYP2C18 or CYP2E1 or CYP2J2 or CYP19A1 or CYP1B1 or CYP2C9 or CYP2C8 or CYP1A1 or CYP1A2 or CYP4B1 or CYP2U1 or CYP3A4 or CYP3A7 or CYP2C19 or CYP2S1 or CYP4F11 or CYP4Z1 or CYP4F12 or CYP4X1 or CYP4F8 or CYP2B6 or CYP2F1 or CYP2A13 or CYP2A7 or CYP2A6. PMID 12091498, 10823918. KEGG R08390; MetaNetX MNXR103585.
- H+ + NADPH + O2 + retinoate => 4-hydroxy-all-trans-retinoate + H2O + NADP+ in the cytosol. MAR06700 (EC 1.14.-.-), encoded by CYP26A1. KEGG R08392.
- 4-hydroxy-all-trans-retinoate + H+ + NADPH + O2 => 4-oxo-all-trans-retinoate + 2 H2O + NADP+ in the cytosol. MAR06702 (EC 1.14.-.-), encoded by CYP26B1.
- 2 H+ + NADPH + retinoate => H2O + NADP+ + retinal in the cytosol. MAR08698, no gene assigned. MetaNetX MNXR103413. Closed in the default model.
- H+ + NADPH + O2 + retinal => 4-OH-retinal + H2O + NADP+ in the cytosol. MAR06648 (EC 1.14.14.1), encoded by CYP1A2. PMID 9647871. MetaNetX MNXR103569.
- retinal => 11-cis-retinal in the cytosol. MAR06651, encoded by RBP2 or RBP1. KEGG R02126; MetaNetX MNXR103422. Closed in the default model.
- 11-cis-retinal + H+ + NADH <=> 11-cis-retinol + NAD+ in the cytosol. MAR06638 (EC 1.1.1.105), encoded by HSD17B6 or RDH5 or RDH16 or RLBP1 or DHRS4 or SDR16C5 or DHRS4L2 or RBP3. Rhea 42063, 42060; KEGG R03048; MetaNetX MNXR107910.
- 11-cis-retinol <=> retinol in the cytosol. MAR08711, no gene assigned. KEGG R02369; MetaNetX MNXR104002.
- NAD+ + retinol => H+ + NADH + retinal in the cytosol. MAR06631 (EC 1.1.1.1, 1.1.1.105), encoded by HSD17B6 or RDH5 or ADHFE1 or SDR16C5 or ADH6 or ADH1A or ADH7 or ADH1B or ADH5 or ADH4 or ADH1C. KEGG R02124; MetaNetX MNXR103439.
- APE + H+ + H2O <=> PE-LD pool + retinal in the cytosol. MAR06690, no gene assigned.
- A2PE-H2 + H2O <=> APE + H+ + retinal in the cytosol. MAR06691, no gene assigned.
- NADPH + O2 + retinol => 4-oxoretinol + H+ + H2O + NADP+ in the cytosol. MAR06634 (EC 1.14.-.-), encoded by CYP26A1.
- H+ + NADPH + O2 + retinol => 4-hydroxyvitamin A1 + H2O + NADP+ in the cytosol. MAR06641 (EC 1.14.-.-), encoded by CYP26B1. PMID 9581846. MetaNetX MNXR103582.
- retinol => 9-cis-retinol in the cytosol. MAR06643, encoded by RBP2 or RBP1.
- retinol => 13-cis-retinol in the cytosol. MAR06645, encoded by RBP2 or RBP1.
- 13-cis-retinal + H+ + NADH <=> 13-cis-retinol + NAD+ in the cytosol. MAR08710 (EC 1.1.1.315), encoded by RDH5. Rhea 42059, 42056; MetaNetX MNXR103443.
- 11-cis-retinal + H+ + NADPH => 11-cis-retinol + NADP+ in the cytosol. MAR08709 (EC 1.1.1.105), encoded by HSD17B6 or RDH5 or RDH16 or RLBP1 or DHRS4 or SDR16C5 or DHRS4L2 or RBP3. Rhea 54915, 54912; KEGG R08380; MetaNetX MNXR96890. Closed in the default model.
- H+ + NADPH + O2 + retinoate => 4-hydroxyretinoic acid + H2O + NADP+ in the cytosol. MAR08700, encoded by CYP2J2 or CYP2C9 or CYP2C8. KEGG R08392; MetaNetX MNXR103421. Closed in the default model.
- H2O + retinyl-ester => 11-cis-retinol + H+ + fatty acid pool in the cytosol. MAR06637 (EC 3.1.1.64), encoded by RPE65. KEGG R08388; MetaNetX MNXR111933. Closed in the default model.
- H+ + NADPH + O2 + retinol => 4-hydroxyvitamin A1 + H2O + NADP+ in the endoplasmic reticulum. MAR06642 (EC 1.14.-.-), encoded by CYP26B1. PMID 9581846. MetaNetX MNXR103582.
- 9-cis-retinal + H+ + NADH => 9-cis-retinol + NAD+ in the cytosol. MAR06644 (EC 1.1.1.105), encoded by HSD17B6 or RDH5 or RDH16 or RLBP1 or DHRS4 or SDR16C5 or DHRS4L2 or RBP3. Rhea 42055, 42052; KEGG R08382. Closed in the default model.
- 9-cis-retinal + H+ + NADPH + O2 => 4-OH-9-cis-retinal + H2O + NADP+ in the cytosol. MAR06653 (EC 1.14.14.1), encoded by CYP1A2. PMID 9647871. MetaNetX MNXR103567. Closed in the default model.
- 4-OH-9-cis-retinal + H+ + NADPH + O2 => 4-oxo-9-cis-retinal + 2 H2O + NADP+ in the cytosol. MAR06655 (EC 1.14.14.1), encoded by CYP1A2.
- 9-cis-retinoate => retinoate in the cytosol. MAR06659, no gene assigned. PMID 9647871. MetaNetX MNXR103714. Closed in the default model.
- 9-cis-retinoate + NADPH + O2 => 4-oxo-9-cis-retinoate + H+ + H2O + NADP+ in the cytosol. MAR06664 (EC 1.14.-.-), encoded by CYP26B1. PMID 12091498, 10823918. MetaNetX MNXR103583.
- 4-oxo-9-cis-retinoate + UDP-glucuronate <=> 4-oxo-9-cis-retinoyl-beta-glucuronide + UDP in the cytosol. MAR06668 (EC 2.4.1.17), encoded by UGT2B10 or UGT2A3 or UGT2B28 or UGT3A1 or UGT2B4 or UGT1A6 or UGT3A2 or UGT2B7 or UGT2A1 or UGT2B15 or UGT2B17 or UGT2B11 or UGT1A5 or UGT1A9 or UGT1A1 or UGT1A8 or UGT1A10 or UGT1A3 or UGT1A7 or UGT1A4. PMID 8295481.
- 13-cis-retinal => retinal in the cytosol. MAR06672, no gene assigned. PMID 9647871. MetaNetX MNXR103713. Closed in the default model.
- 13-cis-retinal + H2O + NAD+ => 2 H+ + NADH + retinoate in the endoplasmic reticulum. MAR06674 (EC 1.2.1.36), encoded by ALDH1A2 or ALDH1A1. PMID 10559215. MetaNetX MNXR103783. Closed in the default model.
- 13-cis-retinal + H2O + NAD+ => 13-cis-retinoate + 2 H+ + NADH in the cytosol. MAR06675 (EC 1.2.1.36), encoded by ALDH1A2 or ALDH1A1. PMID 10559215, 11007799. MetaNetX MNXR103414. Closed in the default model.
- 13-cis-retinoate => retinoate in the cytosol. MAR06661, encoded by GSTM1. PMID 9647871. Closed in the default model.
- 13-cis-retinoate + UDP-glucuronate => 13-cis-retinoyl-glucuronide + UDP in the cytosol. MAR06679 (EC 2.4.1.17), encoded by UGT2B10 or UGT2A3 or UGT2B28 or UGT3A1 or UGT2B4 or UGT1A6 or UGT3A2 or UGT2B7 or UGT2A1 or UGT2B15 or UGT2B17 or UGT2B11 or UGT1A5 or UGT1A9 or UGT1A1 or UGT1A8 or UGT1A10 or UGT1A3 or UGT1A7 or UGT1A4. PMID 10702251.
- 13-cis-retinoate + H+ + NADPH + O2 => 5,8-epoxy-13-cis-retinoate + H2O + NADP+ in the cytosol. MAR06687 (EC 1.14.-.-), encoded by CYP26B1. PMID 11221542. MetaNetX MNXR103639.
- 13-cis-retinal + H2O + NAD+ <=> 13-cis-retinoate + 2 H+ + NADH in the endoplasmic reticulum. MAR06676 (EC 1.2.1.36), encoded by ALDH1A2 or ALDH1A1. PMID 10559215, 11007799. MetaNetX MNXR103414.
- 13-cis-retinoate => retinoate in the endoplasmic reticulum. MAR06662, no gene assigned. PMID 9647871. MetaNetX MNXR103424. Closed in the default model.
- 13-cis-retinoate + UDP-glucuronate => 13-cis-retinoyl-beta-D-glucuronide + UDP in the endoplasmic reticulum. MAR06680 (EC 2.4.1.17), encoded by UGT2B10 or UGT2A3 or UGT2B28 or UGT3A1 or UGT2B4 or UGT1A6 or UGT3A2 or UGT2B7 or UGT2A1 or UGT2B15 or UGT2B17 or UGT2B11 or UGT1A5 or UGT1A9 or UGT1A1 or UGT1A8 or UGT1A10 or UGT1A3 or UGT1A7 or UGT1A4. PMID 10702251.
- 13-cis-retinoate + H+ + NADPH + O2 => 4-oxo-13-cis-retinoate + H2O + NADP+ in the endoplasmic reticulum. MAR06682 (EC 1.14.-.-), encoded by CYP26B1. PMID 12091498, 10823918. MetaNetX MNXR103584.
- 13-cis-retinoate + UDP-glucuronate => 13-cis-retinoyl-glucuronide + UDP in the endoplasmic reticulum. MAR08717 (EC 2.4.1.17), encoded by UGT1A1 or UGT1A8 or UGT1A10. MetaNetX MNXR105101. Closed in the default model.
- 13-cis-retinal + H+ + NADPH + O2 => 4-OH-13-cis-retinal + H2O + NADP+ in the cytosol. MAR06677 (EC 1.14.-.-), encoded by CYP26A1. PMID 9647871. MetaNetX MNXR103566.
- 13-cis-retinal + H+ + NADPH + O2 => 4-OH-13-cis-retinal + H2O + NADP+ in the endoplasmic reticulum. MAR06678 (EC 1.14.-.-), encoded by CYP26A1. PMID 9647871. MetaNetX MNXR103566.
- A2PE-H2 + FAD <=> A2PE + FADH2 in the cytosol. MAR06692, no gene assigned.
- A2PE + H2O <=> H+ + N-retinylidene-N-retinylethanolamine + phosphatidate-LD-PE pool in the cytosol. MAR06693, no gene assigned.
- beta-carotene + O2 => 2 retinal in the cytosol. MAR08697 (EC 3.1.6.14), encoded by BCO1. KEGG R00032; MetaNetX MNXR96222.
- 13-cis-retinal + H2O + NADP+ => 13-cis-retinoate + 2 H+ + NADPH in the cytosol. MAR08699, no gene assigned. MetaNetX MNXR103415. Closed in the default model.
- 9-cis-retinal => retinal in the cytosol. MAR08702, no gene assigned. MetaNetX MNXR103423. Closed in the default model.